DP (cumbof/muODE): salinosporamide A biosynthesis
Organism: an organism or community that the file does not name
12 reactions and 2 genes.

reaction | equation | compartment | EC | gene rule | PMID
Adenosine:phosphate alpha-D-ribosyltransferase | Phosphate + Adenosine <-> Ribose 1-phosphate + Adenine | cytosol | 2.4.2.1 | DS996359_1_437 | -
Deoxyadenosine:orthophosphate ribosyltransferase | Phosphate + Deoxyadenosine <-> Adenine + deoxyribose-1-phosphate | cytosol | 2.4.2.1 | DS996359_1_437 | -
Deoxyguanosine:orthophosphate ribosyltransferase | Phosphate + Deoxyguanosine <-> Guanine + deoxyribose-1-phosphate | cytosol | 2.4.2.1 | DS996359_1_437 | -
guanosine:phosphate alpha-D-ribosyltransferase | Phosphate + Guanosine <-> Ribose 1-phosphate + Guanine | cytosol | 2.4.2.1 | DS996359_1_437 | -
inosine:phosphate alpha-D-ribosyltransferase | Phosphate + Inosine <-> Ribose 1-phosphate + HYXN | cytosol | 2.4.2.1 | DS996359_1_437 | -
Deoxyinosine:orthophosphate ribosyltransferase | Phosphate + Deoxyinosine <-> HYXN + deoxyribose-1-phosphate | cytosol | 2.4.2.1 | DS996359_1_437 | -
deoxyuridine:orthophosphate 2-deoxy-D-ribosyltransferase | Phosphate + Deoxyuridine <-> Uracil + deoxyribose-1-phosphate | cytosol | 2.4.2.1 | DS996359_1_437 | -
purine-nucleoside:phosphate ribosyltransferase | Phosphate + Nebularine <-> Ribose 1-phosphate + Purine | cytosol | 2.4.2.1 | DS996359_1_437 | -
Chorismate pyruvatemutase | Chorismate -> Prephenate | cytosol | 5.4.99.5 | DS996359_1_477 | -
N-Ribosylnicotinamide:orthophosphate ribosyltransferase | Phosphate + N-Ribosylnicotinamide -> H+ + Ribose 1-phosphate + Nicotinamide | cytosol | 2.4.2.1 | DS996359_1_437 | -
Nicotinate D-ribonucleoside:orthophosphate ribosyltransferase | Phosphate + Nicotinate D-ribonucleoside -> H+ + Ribose 1-phosphate + Niacin | cytosol | 2.4.2.1 | DS996359_1_437 | -
Xanthosine:orthophosphate ribosyltransferase | Phosphate + Xanthosine -> Ribose 1-phosphate + XAN | cytosol | 2.4.2.1 | DS996359_1_437 | -

Genes: DS996359_1_437, DS996359_1_477